One subsystem of blankName (JBiaggi/GECKO), a genome-scale metabolic model of Yarrowia lipolytica CLIB122: 13 reactions and 14 genes.

1. porphobilinogen synthase
   2 5-aminolevulinate + 42.2693 prot_Q6C0Y3 -> H+_p+1 + 2 H2O + porphobilinogen  (cytoplasm)
   Genes: YALI0F20790g

2. uroporphyrinogen decarboxylase (uroporphyrinogen III)
   4 H+_p+1 + uroporphyrinogen III + 0.234908 prot_Q6CDC5 -> coproporphyrinogen III + 4 CO2  (cytoplasm)
   Genes: YALI0C01716g

3. coproporphyrinogen oxidase (O2 required)
   2 H+_p+1 + oxygen + coproporphyrinogen III + 73.5118 prot_Q6C438 -> 2 H2O + protoporphyrinogen + 2 CO2  (cytoplasm)
   Genes: YALI0E29975g

4. hydroxymethylbilane synthase
   H2O + 4 porphobilinogen + 41.0522 prot_Q6C097 -> 4 ammonium + preuroporphyrinogen  (cytoplasm)
   Genes: YALI0F26609g

5. uroporphyrinogen-III synthase
   preuroporphyrinogen + 0.219596 prot_Q6C2A4 -> uroporphyrinogen III + H2O  (cytoplasm)
   Genes: YALI0F09449g

6. uroporphyrinogen methyltransferase
   uroporphyrinogen III + 2 S-adenosyl-L-methionine + 0.436762 prot_Q6CI67 -> H+_p+1 + 2 S-adenosyl-L-homocysteine + precorrin-2  (cytoplasm)
   Genes: YALI0A01133g

7. sirohydrochlorin dehydrogenase
   NAD + precorrin-2 + 1.4951 prot_Q6C695 -> H+_p+1 + NADH + sirohydrochlorin  (cytoplasm)
   Genes: YALI0E11385g

8. sirohydrochlorin ferrochetalase
   sirohydrochlorin + iron + 1.77501 prot_Q6C695 -> 3 H+_p+1 + siroheme  (cytoplasm)
   Genes: YALI0E11385g

9. protoporphyrinogen oxidase
   3 oxygen [mitochondrion] + 2 protoporphyrinogen [mitochondrion] + 0.72183 prot_Q6C826 [cytoplasm] -> 6 H2O [mitochondrion] + 2 protoporphyrin [mitochondrion]
   Genes: YALI0D23331g

10. ferrochelatase
   iron [mitochondrion] + protoporphyrin [mitochondrion] + 2.66925 prot_Q6C140 [cytoplasm] -> 2 H+_p+1 [mitochondrion] + ferroheme b [mitochondrion]
   Genes: YALI0F19470g

11. 5-aminolevulinate synthase
   L-glycine [mitochondrion] + succinyl-CoA [mitochondrion] + H+_p+1 [mitochondrion] + 25.8515 prot_Q6CCW0 [cytoplasm] -> 5-aminolevulinate [mitochondrion] + CO2 [mitochondrion] + CoA [mitochondrion]
   Genes: YALI0C06083g

12. Heme O synthase
   H2O [mitochondrion] + ferroheme b [mitochondrion] + farnesyl diphosphate [mitochondrion] + 93.6051 prot_Q6C0L2 [cytoplasm] -> diphosphate [mitochondrion] + heme o [mitochondrion]
   Genes: YALI0F23727g

13. heme O monooxygenase
   NADH [mitochondrion] + heme o [mitochondrion] + oxygen [mitochondrion] + 0.618142 prot_Q6C0H5 [cytoplasm] + 0.553407 prot_Q6CEL0 [cytoplasm] + 0.192893 prot_Q6CFZ5 [cytoplasm] -> H2O [mitochondrion] + NAD [mitochondrion] + heme a [mitochondrion]
   Genes: YALI0B14839g and YALI0F24651g and YALI0B02222g

Subsystem: Porphyrin and chlorophyll metabolism